Phosphatidylinositol phosphate metabolism in Homo sapiens
Subsystem of blankName (saracardoso/Metabolic_Models), a genome-scale metabolic model of Homo sapiens. It holds 8 reactions and 9 genes.

1. Phosphatidylinositol-3,4-Bisphosphate 4-Phosphatase, EC 3.1.3.66
   H2O + phosphatidylinositol-4,5-bisphosphate => 1-phosphatidyl-1D-myo-inositol-5-phosphate + Pi  (nucleus)
   Evidence: PMID 11756679, 7556092, 7567999, 9295334, 9356448
   MetaNetX MNXR102717 Closed in the default model.

2. Phosphatidylinositol-3,4,5-Trisphosphate 3-Phosphatase, EC 3.1.3.67
   1-phosphatidyl-1D-myo-inositol-5-phosphate + H2O => PI pool + Pi  (nucleus)
   Evidence: PMID 7556092, 9367831
   MetaNetX MNXR103512 Closed in the default model.

3. Phospholipase D, EC 3.1.4.4
   H2O + PI pool => H+ + inositol + phosphatidate-LD-PI pool  (cytosol)
   Genes: PLD2
   Evidence: PMID 3135804
   MetaNetX MNXR103861 Closed in the default model.

4. Phospholipase D, EC 3.1.4.4
   H2O + PI pool => H+ + inositol + phosphatidate-LD-PI pool  (endoplasmic reticulum)
   Genes: PLD1
   Evidence: PMID 3135804
   MetaNetX MNXR103861 Closed in the default model.

5. Phosphatidylinositol-3,4-Bisphosphate 4-Phosphatase, EC 3.1.3.66
   H2O + phosphatidylinositol-4,5-bisphosphate <=> Pi + 1-phosphatidyl-1D-myo-inositol-5-phosphate  (mitochondria)
   Genes: OXSM
   Evidence: PMID 11756679, 7556092, 7567999, 9295334, 9356448
   MetaNetX MNXR102717

6. 1-Phosphatidylinositol 4-Kinase, EC 2.7.1.67
   ATP + 1-phosphatidyl-1D-myo-inositol-5-phosphate => ADP + H+ + phosphatidylinositol-4,5-bisphosphate  (mitochondria)
   Genes: PI4KB or PI4KA
   Evidence: PMID 10358929, 11493657, 7961848, 9211928
   MetaNetX MNXR102819

7. 1-Phosphatidylinositol-4-Phosphate 5-Kinase, EC 2.7.1.68
   ATP + phosphatidylinositol-3,5-bisphosphate => ADP + H+ + phosphatidylinositol-3,4,5-trisphosphate  (endoplasmic reticulum)
   Genes: PIP4K2A or PIP4K2C or PIP4K2B
   Evidence: PMID 10231032, 10358929, 11493657, 9211928
   MetaNetX MNXR103589

8. Phosphatidylinositol-3,4,5-Trisphosphate 3-Phosphatase, EC 3.1.3.67
   H2O + phosphatidylinositol-3,4,5-trisphosphate <=> phosphatidylinositol-3,5-bisphosphate + Pi  (endoplasmic reticulum)
   Genes: TPTE2
   Evidence: PMID 7556092
   MetaNetX MNXR103860

Genes: OXSM, PIP4K2A, PIP4K2C, PIP4K2B, PI4KB, PI4KA, TPTE2, PLD2, PLD1